One subsystem of agita_genomic (mishakula-group/Dechloromonas_agitata_GSM), a genome-scale metabolic model of an organism or community that the file does not name: 9 reactions and 10 genes.
The model file names no subsystems; reactions are grouped by the subsystem or pathway that their identifiers have in BiGG, VMH, KEGG or MetaCyc, so a group may be only a fragment of its pathway.

1. 3-sulfino-L-alanine:2-oxoglutarate aminotransferase, EC 2.6.1.1, 2.6.1.57, 2.6.1.27
   3-Sulfinoalanine0 [agitata_c] + 2-Oxoglutarate0 [agitata_c] + 0.01 agitata_rxn01906_agitata_c0_agitata_c upper bound [fraction_reaction] <=> 3-Sulfinopyruvate0 [agitata_c] + L-Glutamate0 [agitata_c] + 0.01 agitata_rxn01906_agitata_c0_agitata_c lower bound [fraction_reaction]
   Genes: agitata_NZ_KI912532_1_2686672_2685488
   KEGG R02619; MetaNetX MNXR107620

2. 3-Mercaptolactate:NAD+ oxidoreductase, EC 1.1.1.27
   3-Mercaptolactate0 [agitata_c] + NAD0 [agitata_c] + 0.01 agitata_rxn02228_agitata_c0_agitata_c upper bound [fraction_reaction] <=> H+0 [agitata_c] + Mercaptopyruvate0 [agitata_c] + NADH0 [agitata_c] + 0.01 agitata_rxn02228_agitata_c0_agitata_c lower bound [fraction_reaction]
   Genes: agitata_NZ_KI912532_1_242285_241002 or agitata_NZ_KI912532_1_2825652_2827037
   KEGG R03104; MetaNetX MNXR107949

3. O3-Acetyl-L-serine acetate-lyase (adding hydrogen sulfide), EC 2.5.1.47
   O-Acetyl-L-serine0 [agitata_c] + H2S2O30 [agitata_c] + 0.01 agitata_ACSERSULL_agitata_c upper bound [fraction_reaction] <=> Acetate0 [agitata_c] + H+0 [agitata_c] + S-sulfocysteine0 [agitata_c] + 0.01 agitata_ACSERSULL_agitata_c lower bound [fraction_reaction]
   Genes: agitata_NZ_KI912532_1_3300241_3299729 or agitata_NZ_KI912532_1_979589_978666
   KEGG R03132; MetaNetX MNXR95415

4. O-Acetyl-L-homoserine succinate-lyase (adding cysteine), EC 2.5.1.48
   O-Acetyl-L-homoserine0 [agitata_c] + L-Cysteine0 [agitata_c] + 0.01 agitata_rxn02302_agitata_c0_agitata_c upper bound [fraction_reaction] <=> Acetate0 [agitata_c] + Cystathionine0 [agitata_c] + H+0 [agitata_c] + 0.01 agitata_rxn02302_agitata_c0_agitata_c lower bound [fraction_reaction]
   Genes: agitata_NZ_KI912532_1_90065_88902

5. O-Succinyl-L-homoserine succinate-lyase (adding cysteine), EC 2.5.1.48
   L-Cysteine0 [agitata_c] + O-Succinyl-L-homoserine0 [agitata_c] + 0.01 agitata_rxn15395_agitata_c0_agitata_c upper bound [fraction_reaction] <=> L-Cystathionine0 [agitata_c] + H+0 [agitata_c] + Succinate0 [agitata_c] + 0.01 agitata_rxn15395_agitata_c0_agitata_c lower bound [fraction_reaction]
   Genes: agitata_NZ_KI912532_1_90065_88902

6. L-cystathionine L-homocysteine-lyase (deaminating; pyruvate-forming), EC 4.4.1.13, 4.4.1.6, 4.4.1.8
   L-Cystathionine0 [agitata_c] + H2O0 [agitata_c] + 0.01 agitata_rxn15166_agitata_c0_agitata_c upper bound [fraction_reaction] => Homocysteine0 [agitata_c] + NH30 [agitata_c] + Pyruvate0 [agitata_c]
   Genes: agitata_NZ_KI912532_1_3148515_3149783 or agitata_NZ_KI912532_1_89963_88911

7. L-cysteine,glutathione:NADP+ oxidoreductase (disulfide-forming), EC 1.8.1.9, 1.6.4.5
   S-Glutathionyl-Lysteine0 [agitata_c] + NADPH0 [agitata_c] + 0.01 agitata_rxn05910_agitata_c0_agitata_c lower bound [fraction_reaction] => L-Cysteine0 [agitata_c] + GSH0 [agitata_c] + NADP0 [agitata_c]
   Genes: agitata_NZ_KI912532_1_3294068_3295003
   KEGG R00900; MetaNetX MNXR106738

8. L-cysteine hydrogen-sulfide-lyase (adding sulfite; L-cysteate-forming), EC 4.4.1.10
   L-Cysteine0 [agitata_c] + Sulfite0 [agitata_c] + 0.01 agitata_rxn00651_agitata_c0_agitata_c upper bound [fraction_reaction] => L-Cysteate0 [agitata_c] + H2S0 [agitata_c] + H+0 [agitata_c]
   Genes: agitata_NZ_KI912532_1_3148515_3149783 or agitata_NZ_KI912532_1_89963_88911
   KEGG R00901; MetaNetX MNXR106739

9. 2-Amino-3-mercaptopropionic acid racemase, EC 5.1.1.10, 5.1.1.1
   L-Cysteine0 [agitata_c] + 0.01 agitata_rxn00652_agitata_c0_agitata_c upper bound [fraction_reaction] <=> D-Cysteine0 [agitata_c] + 0.01 agitata_rxn00652_agitata_c0_agitata_c lower bound [fraction_reaction]
   Genes: agitata_NZ_KI912532_1_2564372_2565454
   KEGG R00903; MetaNetX MNXR106740

Subsystem: Cysteine and methionine metabolism